Glycerolipid metabolism in Escherichia coli K-12
Subsystem of Escherichia_coli_K12_SEED_model (yw595/SEED), a genome-scale metabolic model of Escherichia coli K-12. It holds 5 reactions and 4 genes.
The model file names no subsystems; reactions are grouped by the subsystem or pathway that their identifiers have in BiGG, VMH, KEGG or MetaCyc, so a group may be only a fragment of its pathway.

1. Glycerol:NAD+ oxidoreductase (rxn00763_2), EC 1.1.1.2
   NAD + Glycerol <=> NADH + H+ + D-Glyceraldehyde  (cytosol)
   Genes: peg.353

2. Glycerol:NAD+ oxidoreductase (rxn00762_2), EC 1.1.1.6
   NAD + Glycerol => NADH + H+ + Glycerone  (cytosol)
   Genes: peg.3864

3. ATP:glycerol 3-phosphotransferase (rxn00615_2), EC 2.7.1.30
   ATP + Glycerol => ADP + Glycerol-3-phosphate  (cytosol)
   Genes: peg.3845

4. 1,2-Diacyl-sn-glycerol 3-phosphate phosphohydrolase (rxn06138_2), EC 3.1.3.4, 3.1.3.81
   H2O + 1,2-diacyl-sn-glycerol 3-phosphate => Phosphate + H+ + 1,2-Diacyl-sn-glycerol  (cytosol)
   Genes: unknown gene

5. ATP:1,2-diacylglycerol 3-phosphotransferase (rxn06139_2), EC 2.7.1.107
   ATP + 1,2-Diacyl-sn-glycerol => ADP + 1,2-diacyl-sn-glycerol 3-phosphate  (cytosol)
   Genes: peg.3952